Lactobacillus rhamnosus L35 (Tjmoutinho/Lactobacillus): Reactions with no subsystem (part 1 of 2)
Organism: Lacticaseibacillus rhamnosus
302 reactions and 221 genes.

1. N-Acyl-L-aspartate amidohydrolase, EC 3.5.1.15
   H2O + N-Acyl-L-aspartate ⇌ L-Aspartate + Carboxylic acid  (cytosol)
   Genes: 1390383_._3_._peg_._2573

2. aminopeptidase, EC 3.4.13.18
   H2O + gly-asp-L ⇌ Glycine + L-Aspartate  (cytosol)
   Genes: 1390383_._3_._peg_._1408 or (1390383_._3_._peg_._2087 or 1390383_._3_._peg_._820)

3. Gly-Phe aminopeptidase, EC 3.4.11.2
   H2O + Gly-Phe ⇌ Glycine + L-Phenylalanine  (cytosol)
   Genes: 1390383_._3_._peg_._1408 or (1390383_._3_._peg_._2087 or 1390383_._3_._peg_._820)

4. aminopeptidase, EC 3.4.13.18
   H2O + L-alanylglycine ⇌ Glycine + L-Alanine  (cytosol)
   Genes: 1390383_._3_._peg_._1408 or (1390383_._3_._peg_._2087 or 1390383_._3_._peg_._820)

5. Gly-Try aminopeptidase, EC 3.4.11.2
   H2O + Gly-Tyr ⇌ Glycine + L-Tyrosine  (cytosol)
   Genes: 1390383_._3_._peg_._1408 or (1390383_._3_._peg_._2087 or 1390383_._3_._peg_._820)

6. aminopeptidase, EC 3.4.13.18
   H2O + Gly-Gln ⇌ Glycine + L-Glutamine  (cytosol)
   Genes: 1390383_._3_._peg_._1408 or (1390383_._3_._peg_._2087 or 1390383_._3_._peg_._820)

7. Gly-Cys aminopeptidase, EC 3.4.11.2
   H2O + Gly-Cys ⇌ Glycine + L-Cysteine  (cytosol)
   Genes: 1390383_._3_._peg_._1408 or (1390383_._3_._peg_._2087 or 1390383_._3_._peg_._820)

8. methionyl aminopeptidase
   H2O + gly-glu-L ⇌ L-Glutamate + Glycine  (cytosol)
   Genes: 1390383_._3_._peg_._1408 or (1390383_._3_._peg_._2087 or 1390383_._3_._peg_._820)

9. 10-Formyltetrahydrofolate:L-glutamate ligase (ADP-forming), EC 6.3.2.12, 6.3.2.17
   ATP + L-Glutamate + 10-Formyltetrahydrofolate → ADP + Phosphate + H+ + 10-Formyl-THF-L-glutamate  (cytosol)
   Genes: 1390383_._3_._peg_._1207 and 1390383_._3_._peg_._1207

10. methionyl aminopeptidase
   H2O + ala-L-glu-L ⇌ L-Glutamate + L-Alanine  (cytosol)
   Genes: 1390383_._3_._peg_._1408 or (1390383_._3_._peg_._2087 or 1390383_._3_._peg_._820)

11. 4-Hydroxy-L-glutamate:2-oxoglutarate aminotransferase, EC 2.6.1.23
   2-Oxoglutarate + 4-Hydroxy-L-glutamate ⇌ L-Glutamate + 4-Hydroxy-2-oxoglutarate  (cytosol)
   Genes: 1390383_._3_._peg_._2088 or 1390383_._3_._peg_._979

12. ATP:L-glutamate 1-phosphotransferase, EC 2.7.2.13
   ATP + L-Glutamate + H+ ⇌ ADP + L-Glutamyl 1-phosphate  (cytosol)
   Genes: 1390383_._3_._peg_._1532

13. GramPositiveBiomass auto biomass
   41.2914 ATP + 0.00793966 NAD + 0.00793966 NADP + 0.00793966 CoA + 0.00793966 FAD + 0.00793966 Pyridoxal phosphate + 0.00793966 S-Adenosyl-L-methionine + 0.261005 L-Glutamate + 0.00793966 Heme + 0.00793966 Mn2+ + 0.409331 Glycine + 0.00793966 Zn2+ + 0.267561 L-Alanine + 0.0424026 GTP + 0.323695 L-Lysine + 0.148326 L-Aspartate + 0.00793966 GSH + 0.00793966 Sulfate + 0.193398 L-Arginine + 0.0261242 CTP + 0.261005 L-Glutamine + 0.216753 L-Serine + 0.00793966 TPP + 0.00793966 Cu2+ + 0.113498 L-Methionine + 0.0282247 UTP + 0.00793966 Ca2+ + 0.0544956 L-Tryptophan + 0.176189 L-Phenylalanine + 41.257 H+ + 0.11104 L-Tyrosine + 0.056954 L-Cysteine + 0.00793966 Tetrahydrofolate + 0.00793966 Cl- + 0.34746 L-Leucine + 0.0142944 dATP + 0.00793966 Putrescine + 0.0819482 L-Histidine + 0.161028 L-Proline + 0.148326 L-Asparagine + 0.00793966 Co2+ + 0.307716 L-Valine + 0.186842 L-Threonine + 0.00793966 Calomide + 0.00793966 10-Formyltetrahydrofolate + 0.00793966 K+ + 0.00793966 Riboflavin + 0.0125798 dGTP + 0.00793966 Mg + 0.00793966 Spermidine + 0.270429 L-Isoleucine + 0.00793966 5-Methyltetrahydrofolate + 0.0125798 dCTP + 0.0142944 TTP + 0.00793966 Siroheme + 0.00180606 Bactoprenyl diphosphate + 0.00793966 Fe2+ + 0.00793966 fe3 + 0.00180606 tcam + 0.00793966 ACP + 0.00793966 2-Demethylmenaquinone 8 + 0.00793966 Menaquinone 8 + 0.00858713 phosphatidylethanolamine dioctadecanoyl + 0.00858713 Phosphatidylglycerol dioctadecanoyl + 0.00793966 Ubiquinone-8 + 0.00180606 Peptidoglycan polymer (n subunits) + 0.00180606 glycerol teichoic acid (n=45), linked, unsubstituted + 0.00180606 glycerol teichoic acid (n=45), linked, D-ala substituted + 0.00180606 glycerol teichoic acid (n=45), linked, glucose substituted + 0.00858713 Diisoheptadecanoylphosphatidylethanolamine + 0.00858713 Dianteisoheptadecanoylphosphatidylethanolamine + 0.00858713 Diisoheptadecanoylphosphatidylglycerol + 0.00858713 Dianteisoheptadecanoylphosphatidylglycerol + 0.00180606 Stearoyllipoteichoic acid (n=24), linked, unsubstituted + 0.00180606 Isoheptadecanoyllipoteichoic acid (n=24), linked, unsubstituted + 0.00180606 Anteisoheptadecanoyllipoteichoic acid (n=24), linked, unsubstituted + 0.00180606 Stearoyllipoteichoic acid (n=24), linked, glucose substituted + 0.00180606 Isoheptadecanoyllipoteichoic acid (n=24), linked, glucose substituted + 0.00180606 Anteisoheptadecanoyllipoteichoic acid (n=24), linked, glucose substituted + 0.00180606 Stearoyllipoteichoic acid (n=24), linked, N-acetyl-D-glucosamine + 0.00180606 Isoheptadecanoyllipoteichoic acid (n=24), linked, N-acetyl-D-glucosamine + 0.00180606 Anteisoheptadecanoyllipoteichoic acid (n=24), linked, N-acetyl-D-glucosamine + 0.00180606 Stearoyllipoteichoic acid (n=24), linked, D-alanine substituted + 0.00180606 Isoheptadecanoyllipoteichoic acid (n=24), linked, D-alanine substituted + 0.00180606 Anteisoheptadecanoyllipoteichoic acid (n=24), linked, D-alanine substituted + 0.00858713 Stearoylcardiolipin (B. subtilis) + 0.00858713 Isoheptadecanoylcardiolipin (B. subtilis) + 0.00858713 Anteisoheptadecanoylcardiolipin (B. subtilis) + Protein biosynthesis + DNA replication + RNA transcription → 45.354 H2O + 41.257 ADP + 41.2491 Phosphate + 0.184895 PPi + 0.00793966 Dimethylbenzimidazole + 0.00793966 Cobinamide + Biomass + 0.00793966 apo-ACP + 0.00722423 Peptidoglycan polymer (n-1 subunits)  (cytosol)

14. Peptidoglycan subunit synthesis
   Undecaprenyl-diphospho-N-acetylmuramoyl--N-acetylglucosamine-L-ala-D-glu-meso-2-6-diaminopimeloyl-D-ala-D-ala + Peptidoglycan polymer (n-1 subunits) ⇌ Bactoprenyl diphosphate + Peptidoglycan polymer (n subunits)  (cytosol)
   Genes: 1390383_._3_._peg_._1704 or 1390383_._3_._peg_._725 or 1390383_._3_._peg_._984

15. Teichoic acid (glucose substituted) export, EC 3.6.3.40
   Prenol-45n teichoic acid-glucose substituted + Peptidoglycan polymer (n-1 subunits) → H+ + Undecaprenylphosphate + glycerol teichoic acid (n=45), linked, glucose substituted  (cytosol)

16. Teichoic acid (D-alanine substituted) export, EC 3.6.3.40
   Prenol-45n teichoic acid-alanine substituted + Peptidoglycan polymer (n-1 subunits) → H+ + Undecaprenylphosphate + glycerol teichoic acid (n=45), linked, D-ala substituted  (cytosol)

17. Teichoic acid (unsubstituted) export, EC 3.6.3.40
   Prenol-45n teichoic acid + Peptidoglycan polymer (n-1 subunits) → H+ + Undecaprenylphosphate + glycerol teichoic acid (n=45), linked, unsubstituted  (cytosol)

18. methionyl aminopeptidase
   H2O + ala-L-Thr-L ⇌ L-Alanine + L-Threonine  (cytosol)
   Genes: 1390383_._3_._peg_._1408 or (1390383_._3_._peg_._2087 or 1390383_._3_._peg_._820)

19. aminopeptidase, EC 3.4.13.18
   H2O + Ala-Gln ⇌ L-Alanine + L-Glutamine  (cytosol)
   Genes: 1390383_._3_._peg_._1408 or (1390383_._3_._peg_._2087 or 1390383_._3_._peg_._820)

20. aminopeptidase, EC 3.4.13.18
   H2O + ala-L-asp-L ⇌ L-Alanine + L-Aspartate  (cytosol)
   Genes: 1390383_._3_._peg_._1408 or (1390383_._3_._peg_._2087 or 1390383_._3_._peg_._820)

21. aminopeptidase, EC 3.4.13.18
   H2O + Ala-His ⇌ L-Alanine + L-Histidine  (cytosol)
   Genes: 1390383_._3_._peg_._1408 or (1390383_._3_._peg_._2087 or 1390383_._3_._peg_._820)

22. methionyl aminopeptidase
   H2O + H+ + met-L-ala-L ⇌ L-Alanine + L-Methionine  (cytosol)
   Genes: 1390383_._3_._peg_._1408 or (1390383_._3_._peg_._2087 or 1390383_._3_._peg_._820)

23. aminopeptidase, EC 3.4.13.18
   H2O + Gly-Met ⇌ Glycine + L-Methionine  (cytosol)
   Genes: 1390383_._3_._peg_._1408 or (1390383_._3_._peg_._2087 or 1390383_._3_._peg_._820)

24. Gly-Leu aminopeptidase, EC 3.4.11.2
   H2O + Gly-Leu ⇌ Glycine + L-Leucine  (cytosol)
   Genes: 1390383_._3_._peg_._1408 or (1390383_._3_._peg_._2087 or 1390383_._3_._peg_._820)

25. Glycodeoxycholate amidohydrolase, EC 3.5.1.24
   H2O + Glycodeoxycholate ⇌ Glycine + Deoxycholate  (cytosol)
   Genes: 1390383_._3_._peg_._1386

26. methionyl aminopeptidase
   H2O + gly-asn-L ⇌ Glycine + L-Asparagine  (cytosol)
   Genes: 1390383_._3_._peg_._1408 or (1390383_._3_._peg_._2087 or 1390383_._3_._peg_._820)

27. Taurodeoxycholate amidohydrolase, EC 3.5.1.24
   H2O + Taurodeoxycholate ⇌ Taurine + Deoxycholate  (cytosol)
   Genes: 1390383_._3_._peg_._1386

28. N(alpha)-Benzyloxycarbonyl-L-leucine urethanehydrolase, EC 3.5.1.64
   H2O + H+ + N(alpha)-Benzyloxycarbonyl-L-leucine ⇌ CO2 + L-Leucine + Phenylcarbinol  (cytosol)
   Genes: 1390383_._3_._peg_._912

29. L-Histidinol:NAD+ oxidoreductase, EC 1.1.1.23
   H2O + 2 NAD + L-Histidinol ⇌ 2 NADH + 3 H+ + L-Histidine  (cytosol)
   Genes: 1390383_._3_._peg_._1029

30. thiazole phosphate synthesis
   ATP + L-Tyrosine + L-Cysteine + 1-deoxy-D-xylulose5-phosphate → H2O + CO2 + PPi + AMP + L-Alanine + 2 H+ + 4-Methyl-5--2-phosphoethyl-thiazole + 4-Hydroxy-benzylalcohol  (cytosol)
   Genes: 1390383_._3_._peg_._1168

31. O-Acylcarnitine acylhydrolase, EC 3.1.1.28
   H2O + O-Acylcarnitine ⇌ Carboxylic acid + H+ + Carnitine  (cytosol)
   Genes: 1390383_._3_._peg_._1598

32. Acyl-CoA hydrolase, EC 3.1.2.18, 3.1.2.19, 3.1.2.20
   H2O + Acyl-CoA ⇌ CoA + Carboxylic acid + 2 H+  (cytosol)
   Genes: 1390383_._3_._peg_._86

33. palmitoyl-lipoteichoic acid synthesis (n=24), linked, glucose substituted, EC 2.4.1.52
   24 UDP-glucose + Palmitoyllipoteichoic acid (n=24), linked, unsubstituted ⇌ 24 UDP + Palmitoyllipoteichoic acid (n=24), linked, glucose substituted  (cytosol)
   Genes: 1390383_._3_._peg_._2090 or 1390383_._3_._peg_._2091 or 1390383_._3_._peg_._410 or 1390383_._3_._peg_._411

34. FACOAL160(ISO), EC 6.2.1.3
   ATP + CoA + fa6 → PPi + AMP + fa6coa  (cytosol)
   Genes: 1390383_._3_._peg_._555

35. 14-methyl-pentadecanoyl-ACP:[acyl-carrier-protein] transferase, EC 2.3.1.0
   CoA + 2 H+ + 14-methyl-pentadecanoyl-ACP ⇌ fa6coa + ACP  (cytosol)
   Genes: 1390383_._3_._peg_._245

36. [Acyl-carrier-protein] acetyltransferase
   CoA + Myristoyl-ACP ⇌ Myristoyl-CoA + ACP  (cytosol)
   Genes: 1390383_._3_._peg_._245

37. stearyl-ACP:[acyl-carrier-protein] transferase, EC 2.3.1.3
   CoA + H+ + Octodecanoyl-ACP ⇌ strcoa + ACP  (cytosol)
   Genes: 1390383_._3_._peg_._245

38. 13-methyl-tetra-decanoyl-ACP:[acyl-carrier-protein] transferase, EC 2.3.1.0
   CoA + 2 H+ + 13-methyl-tetra-decanoyl-ACP ⇌ fa3coa + ACP  (cytosol)
   Genes: 1390383_._3_._peg_._245

39. 2-methylbutanoyl-CoA:[acyl-carrier-protein] transferase, EC 2.3.1.0
   2-Methylbutyryl-CoA + ACP ⇌ CoA + H+ + 2-methylbutyryl-ACP  (cytosol)
   Genes: 1390383_._3_._peg_._245

40. 4-methyl-3-oxo-hexanoyl-ACP:malonyl-[acyl-carrier-protein] C-acyltransferase (decarboxylating), EC 2.3.1.0
   Malonyl-acyl-carrierprotein- + 2-methylbutyryl-ACP → CO2 + ACP + 4-methyl-3-oxo-hexanoyl-ACP  (cytosol)
   Genes: 1390383_._3_._peg_._243 and 1390383_._3_._peg_._248

41. 2-methylpropionyl-CoA:[acyl-carrier-protein] transferase, EC 2.3.1.0
   Isobutyryl-CoA + ACP ⇌ CoA + H+ + isobutyryl-ACP  (cytosol)
   Genes: 1390383_._3_._peg_._245

42. 2-methylpropionyl-ACP:malonyl-[acyl-carrier-protein] C-acyltransferase (decarboxylating), EC 2.3.1.0
   Malonyl-acyl-carrierprotein- + isobutyryl-ACP → CO2 + ACP + 4-methyl-3-oxo-pentanoyl-ACP  (cytosol)
   Genes: 1390383_._3_._peg_._243 and 1390383_._3_._peg_._248

43. 14-methyl-hexa-decanoyl-ACP:[acyl-carrier-protein] transferase, EC 2.3.1.0
   CoA + 2 H+ + 14-methyl-hexa-decanoyl-ACP ⇌ fa12coa + ACP  (cytosol)
   Genes: 1390383_._3_._peg_._245

44. anteisoheptadecanoyl-1-acylglycerol-3-phosphate O-acyltransferase, EC 2.3.1.51
   fa12coa + 1-anteisoheptadecanoyl-sn-glycerol 3-phosphate → CoA + H+ + 1,2-dianteisoheptadecanoyl-sn-glycerol 3-phosphate  (cytosol)

45. anteisoheptadecanoyl-Diacylglycerol kinase, EC 2.7.1.107
   ATP + 1,2-Dianteisoheptadecanoyl-sn-glycerol ⇌ ADP + 1,2-dianteisoheptadecanoyl-sn-glycerol 3-phosphate  (cytosol)
   Genes: 1390383_._3_._peg_._948

46. anteisoheptadecanoyl-phosphatidate cytidylyltransferase, EC 2.7.7.41
   CTP + 1,2-dianteisoheptadecanoyl-sn-glycerol 3-phosphate ⇌ PPi + H+ + CDP-1,2-dianteisoheptadecanoylglycerol  (cytosol)
   Genes: 1390383_._3_._peg_._884

47. anteisoheptadecanoyl-CDPdiacylglycerol:sn-glycerol-3-phosphate 3-phosphatidyltransferase, EC 2.7.8.5
   Glycerol-3-phosphate + CDP-1,2-dianteisoheptadecanoylglycerol ⇌ CMP + Dianteisoheptadecanoylphosphatidylglycerophosphate  (cytosol)
   Genes: 1390383_._3_._peg_._1583

48. anteisoheptadecanoyl-Phosphatidylglycerophosphate phosphohydrolase, EC 3.1.3.27
   H2O + Dianteisoheptadecanoylphosphatidylglycerophosphate → Phosphate + H+ + Dianteisoheptadecanoylphosphatidylglycerol  (cytosol)

49. anteisoheptadecanoyl-cardiolipin synthase
   2 Dianteisoheptadecanoylphosphatidylglycerol → Glycerol + Anteisoheptadecanoylcardiolipin (B. subtilis)  (cytosol)

50. Glycerophosphodiester phosphodiesterase (Glycerophosphoglycerol), EC 3.1.4.46
   H2O + Glycerophosphoglycerol ⇌ H+ + Glycerol-3-phosphate + Glycerol  (cytosol)
   Genes: 1390383_._3_._peg_._1699 or 1390383_._3_._peg_._2571 or 1390383_._3_._peg_._717

51. isopentadecanoyl-CDPdiacylglycerol:sn-glycerol-3-phosphate 3-phosphatidyltransferase, EC 2.7.8.5
   Glycerol-3-phosphate + CDP-1,2-diisopentadecanoylglycerol ⇌ CMP + Diisopentadecanoylphosphatidylglycerophosphate  (cytosol)
   Genes: 1390383_._3_._peg_._1583

52. anteisopentadecanoyl-CDPdiacylglycerol:sn-glycerol-3-phosphate 3-phosphatidyltransferase, EC 2.7.8.5
   Glycerol-3-phosphate + CDP-1,2-dianteisopentadecanoylglycerol ⇌ CMP + Dianteisopentadecanoylphosphatidylglycerophosphate  (cytosol)
   Genes: 1390383_._3_._peg_._1583

53. Phosphatidylglycerol synthase (n-C16:0), EC 2.7.8.5
   Glycerol-3-phosphate + CDP-1,2-dihexadecanoylglycerol ⇌ CMP + Phosphatidylglycerophosphate dihexadecanoyl  (cytosol)
   Genes: 1390383_._3_._peg_._1583

54. Phosphatidylglycerol synthase (n-C18:1), EC 2.7.8.5
   Glycerol-3-phosphate + CDP-1,2-dioctadec-11-enoylglycerol ⇌ CMP + Phosphatidylglycerophosphate dioctadec-11-enoyl  (cytosol)
   Genes: 1390383_._3_._peg_._1583

55. isohexadecanoyl-CDPdiacylglycerol:sn-glycerol-3-phosphate 3-phosphatidyltransferase, EC 2.7.8.5
   Glycerol-3-phosphate + CDP-1,2-diisohexadecanoylglycerol ⇌ CMP + Diisohexadecanoylphosphatidylglycerophosphate  (cytosol)
   Genes: 1390383_._3_._peg_._1583

56. glycerol-3-phosphate dehydrogenase (menaquinone-8), EC 1.1.99.5
   Glycerol-3-phosphate + Menaquinone 8 → Glycerone-phosphate + Menaquinol 8  (cytosol)
   Genes: 1390383_._3_._peg_._1855

57. Phosphatidylglycerol synthase (n-C18:0), EC 2.7.8.5
   Glycerol-3-phosphate + CDP-1,2-dioctadecanoylglycerol ⇌ CMP + Phosphatidylglycerophosphate dioctadecanoyl  (cytosol)
   Genes: 1390383_._3_._peg_._1583

58. Phosphatidylglycerol synthase (n-C14:1), EC 2.7.8.5
   Glycerol-3-phosphate + CDP-1,2-ditetradec-7-enoylglycerol ⇌ CMP + Phosphatidylglycerophosphate ditetradec-7-enoyl  (cytosol)
   Genes: 1390383_._3_._peg_._1583

59. Phosphatidylglycerol synthase (n-C14:0), EC 2.7.8.5
   Glycerol-3-phosphate + CDP-1,2-ditetradecanoylglycerol ⇌ CMP + Phosphatidylglycerophosphate ditetradecanoyl  (cytosol)
   Genes: 1390383_._3_._peg_._1583

60. isoheptadecanoyl-CDPdiacylglycerol:sn-glycerol-3-phosphate 3-phosphatidyltransferase, EC 2.7.8.5
   Glycerol-3-phosphate + CDP-1,2-diisoheptadecanoylglycerol ⇌ CMP + Diisoheptadecanoylphosphatidylglycerophosphate  (cytosol)
   Genes: 1390383_._3_._peg_._1583

61. isoheptadecanoyl-Phosphatidylglycerophosphate phosphohydrolase, EC 3.1.3.27
   H2O + Diisoheptadecanoylphosphatidylglycerophosphate → Phosphate + H+ + Diisoheptadecanoylphosphatidylglycerol  (cytosol)

62. isoheptadecanoyl-cardiolipin synthase
   2 Diisoheptadecanoylphosphatidylglycerol → Glycerol + Isoheptadecanoylcardiolipin (B. subtilis)  (cytosol)

63. isotetradecanoyl-CDPdiacylglycerol:sn-glycerol-3-phosphate 3-phosphatidyltransferase, EC 2.7.8.5
   Glycerol-3-phosphate + CDP-1,2-diisotetradecanoylglycerol ⇌ CMP + Diisotetradecanoylphosphatidylglycerophosphate  (cytosol)
   Genes: 1390383_._3_._peg_._1583

64. Phosphatidylglycerol synthase (n-C12:0), EC 2.7.8.5
   Glycerol-3-phosphate + CDP-1,2-didodecanoylglycerol ⇌ CMP + Phosphatidylglycerophosphate didodecanoyl  (cytosol)
   Genes: 1390383_._3_._peg_._1583

65. Phosphatidylglycerol synthase (n-C16:1), EC 2.7.8.5
   Glycerol-3-phosphate + CDP-1,2-dihexadec-9-enoylglycerol ⇌ CMP + Phosphatidylglycerophosphate dihexadec-9-enoyl  (cytosol)
   Genes: 1390383_._3_._peg_._1583

66. Lysophospholipase L2 (2-acylglycerophosphotidate, n-C18:0), EC 3.1.1.5
   2 H+ + Glycerol-3-phosphate + ocdca → H2O + 2-octadecanoyl-sn-glycerol 3-phosphate  (cytosol)

67. Phospholipase A1 (phosphatidate, n-C18:0) (periplasm), EC 3.1.1.32
   H+ + ocdca + 2-octadecanoyl-sn-glycerol 3-phosphate → H2O + 1,2-dioctadecanoyl-sn-glycerol 3-phosphate  (cytosol)

68. CDP-diacylglycerol synthetase (n-C18:0), EC 2.7.7.41
   CTP + 1,2-dioctadecanoyl-sn-glycerol 3-phosphate ⇌ PPi + H+ + CDP-1,2-dioctadecanoylglycerol  (cytosol)
   Genes: 1390383_._3_._peg_._884

69. diacylglycerol kinase (n-C18:0), EC 2.7.1.107
   ATP + 1,2-Diacyl-sn-glycerol dioctadecanoyl ⇌ ADP + 1,2-dioctadecanoyl-sn-glycerol 3-phosphate  (cytosol)
   Genes: 1390383_._3_._peg_._948

70. anteisoheptadecanoyl-glycerol-3-phosphate O-acyltransferase, EC 2.3.1.15
   Glycerol-3-phosphate + fa12coa → CoA + 1-anteisoheptadecanoyl-sn-glycerol 3-phosphate  (cytosol)

71. isoheptadecanoyl-glycerol-3-phosphate O-acyltransferase, EC 2.3.1.15
   Glycerol-3-phosphate + fa11coa → CoA + 1-isoheptadecanoyl-sn-glycerol 3-phosphate  (cytosol)

72. isoheptadecanoyl-1-acylglycerol-3-phosphate O-acyltransferase, EC 2.3.1.51
   fa11coa + 1-isoheptadecanoyl-sn-glycerol 3-phosphate → CoA + H+ + 1,2-diisoheptadecanoyl-sn-glycerol 3-phosphate  (cytosol)

73. isoheptadecanoyl-Diacylglycerol kinase, EC 2.7.1.107
   ATP + 1,2-Diisoheptadecanoyl-sn-glycerol ⇌ ADP + 1,2-diisoheptadecanoyl-sn-glycerol 3-phosphate  (cytosol)
   Genes: 1390383_._3_._peg_._948

74. isoheptadecanoyl-phosphatidate cytidylyltransferase, EC 2.7.7.41
   CTP + 1,2-diisoheptadecanoyl-sn-glycerol 3-phosphate ⇌ PPi + H+ + CDP-1,2-diisoheptadecanoylglycerol  (cytosol)
   Genes: 1390383_._3_._peg_._884

75. isoheptadecanoyl-CDPdiacylglycerol-serine O-phosphatidyltransferase, EC 2.7.8.8
   L-Serine + CDP-1,2-diisoheptadecanoylglycerol → CMP + 2 H+ + Diisoheptadecanoylphosphatidylserine  (cytosol)

76. isoheptadecanoyl-phosphatidylserine decarboxylase, EC 4.1.1.65
   2 H+ + Diisoheptadecanoylphosphatidylserine → CO2 + Diisoheptadecanoylphosphatidylethanolamine  (cytosol)

77. anteisoheptadecanoyl-CDPdiacylglycerol-serine O-phosphatidyltransferase, EC 2.7.8.8
   L-Serine + CDP-1,2-dianteisoheptadecanoylglycerol → CMP + 2 H+ + Dianteisoheptadecanoylphosphatidylserine  (cytosol)

78. anteisoheptadecanoyl-phosphatidylserine decarboxylase, EC 4.1.1.65
   2 H+ + Dianteisoheptadecanoylphosphatidylserine → CO2 + Dianteisoheptadecanoylphosphatidylethanolamine  (cytosol)

79. 12-methyl-tetra-decanoyl-ACP:[acyl-carrier-protein] transferase, EC 2.3.1.0
   CoA + 2 H+ + 12-methyl-tetra-decanoyl-ACP ⇌ fa4coa + ACP  (cytosol)
   Genes: 1390383_._3_._peg_._245

80. 12-methyl-tridecanoyl-ACP:[acyl-carrier-protein] transferase, EC 2.3.1.0
   CoA + 2 H+ + 12-methyl-tridecanoyl-ACP ⇌ fa1coa + ACP  (cytosol)
   Genes: 1390383_._3_._peg_._245

81. 15-methyl-hexa-decanoyl-ACP:[acyl-carrier-protein] transferase, EC 2.3.1.0
   CoA + 2 H+ + 15-methyl-hexa-decanoyl-ACP ⇌ fa11coa + ACP  (cytosol)
   Genes: 1390383_._3_._peg_._245

82. 3-methylbutanoyl-CoA:[acyl-carrier-protein] transferase, EC 2.3.1.0
   Isovaleryl-CoA + ACP ⇌ CoA + H+ + isovaleryl-ACP  (cytosol)
   Genes: 1390383_._3_._peg_._245

83. 3-methylbutanoyl-ACP:malonyl-[acyl-carrier-protein] C-acyltransferase (decarboxylating), EC 2.3.1.0
   Malonyl-acyl-carrierprotein- + isovaleryl-ACP → CO2 + ACP + 5-methyl-3-oxo-hexanoyl-ACP  (cytosol)
   Genes: 1390383_._3_._peg_._243 and 1390383_._3_._peg_._248

84. 5-methyl-3-oxo-hexanoyl-ACP:NADP+ oxidoreductase, EC 1.1.1.0
   NADPH + H+ + 5-methyl-3-oxo-hexanoyl-ACP → NADP + 5-methyl-3-hydroxy-hexanoyl-ACP  (cytosol)

85. 5-methyl-3-hydroxy-hexanoyl-ACP hydro-lyase, EC 4.2.1.0
   5-methyl-3-hydroxy-hexanoyl-ACP → H2O + 5-methyl-trans-hex-2-enoyl-ACP  (cytosol)

86. 5-methyl-trans-hex-2-enoyl-ACP:NADP+ oxidoreductase (A-specific), EC 1.3.1.0
   NADPH + H+ + 5-methyl-trans-hex-2-enoyl-ACP → NADP + 5-methyl-hexanoyl-ACP  (cytosol)

87. 5-methyl-hexanoyl-ACP:malonyl-[acyl-carrier-protein] C-acyltransferase (decarboxylating), EC 2.3.1.0
   Malonyl-acyl-carrierprotein- + 5-methyl-hexanoyl-ACP → CO2 + ACP + 7-methyl-3-oxo-octanoyl-ACP  (cytosol)
   Genes: 1390383_._3_._peg_._243 and 1390383_._3_._peg_._248

88. 7-methyl-3-oxo-octanoyl-ACP:NADP+ oxidoreductase, EC 1.1.1.0
   NADPH + H+ + 7-methyl-3-oxo-octanoyl-ACP → NADP + 7-methyl-3-hydroxy-octanoyl-ACP  (cytosol)

89. 7-methyl-3-hydroxy-octanoyl-ACP hydro-lyase, EC 4.2.1.0
   7-methyl-3-hydroxy-octanoyl-ACP → H2O + 7-methyl-trans-oct-2-enoyl-ACP  (cytosol)

90. 7-methyl-trans-oct-2-enoyl-ACP:NADP+ oxidoreductase (A-specific), EC 1.3.1.0
   NADPH + H+ + 7-methyl-trans-oct-2-enoyl-ACP → NADP + 7-methyl-octanoyl-ACP  (cytosol)

91. 7-methyl-octanoyl-ACP:malonyl-[acyl-carrier-protein] C-acyltransferase (decarboxylating), EC 2.3.1.0
   Malonyl-acyl-carrierprotein- + 7-methyl-octanoyl-ACP → CO2 + ACP + 9-methyl-3-oxo-decanoyl-ACP  (cytosol)
   Genes: 1390383_._3_._peg_._243 and 1390383_._3_._peg_._248

92. 9-methyl-3-oxo-decanoyl-ACP:NADP+ oxidoreductase, EC 1.1.1.0
   NADPH + H+ + 9-methyl-3-oxo-decanoyl-ACP → NADP + 9-methyl-3-hydroxy-decanoyl-ACP  (cytosol)

93. 9-methyl-3-hydroxy-decanoyl-ACP hydro-lyase, EC 4.2.1.0
   9-methyl-3-hydroxy-decanoyl-ACP → H2O + 9-methyl-trans-dec-2-enoyl-ACP  (cytosol)

94. 9-methyl-trans-dec-2-enoyl-ACP:NADP+ oxidoreductase (A-specific), EC 1.3.1.0
   NADPH + H+ + 9-methyl-trans-dec-2-enoyl-ACP → NADP + 9-methyl-decanoyl-ACP  (cytosol)

95. 9-methyl-decanoyl-ACP:malonyl-[acyl-carrier-protein] C-acyltransferase (decarboxylating), EC 2.3.1.0
   Malonyl-acyl-carrierprotein- + 9-methyl-decanoyl-ACP → CO2 + ACP + 11-methyl-3-oxo-dodecanoyl-ACP  (cytosol)
   Genes: 1390383_._3_._peg_._243 and 1390383_._3_._peg_._248

96. 11-methyl-3-oxo-dodecanoyl-ACP:NADP+ oxidoreductase, EC 1.1.1.0
   NADPH + H+ + 11-methyl-3-oxo-dodecanoyl-ACP → NADP + 11-methyl-3-hydroxy-dodecanoyl-ACP  (cytosol)

97. 11-methyl-3-hydroxy-dodecanoyl-ACP hydro-lyase, EC 4.2.1.0
   11-methyl-3-hydroxy-dodecanoyl-ACP → H2O + 11-methyl-trans-dodec-2-enoyl-ACP  (cytosol)

98. 11-methyl-trans-dodec-2-enoyl-ACP:NADP+ oxidoreductase (A-specific), EC 1.3.1.0
   NADPH + H+ + 11-methyl-trans-dodec-2-enoyl-ACP → NADP + 11-methyl-dodecanoyl-ACP  (cytosol)

99. 11-methyl-dodecanoyl-ACP:malonyl-[acyl-carrier-protein] C-acyltransferase (decarboxylating), EC 2.3.1.0
   Malonyl-acyl-carrierprotein- + 11-methyl-dodecanoyl-ACP → CO2 + ACP + 13-methyl-3-oxo-tetra-decanoyl-ACP  (cytosol)
   Genes: 1390383_._3_._peg_._243 and 1390383_._3_._peg_._248

100. 13-methyl-3-oxo-tetra-decanoyl-ACP:NADP+ oxidoreductase, EC 1.1.1.0
   NADPH + H+ + 13-methyl-3-oxo-tetra-decanoyl-ACP → NADP + 13-methyl-3-hydroxy-tetra-decanoyl-ACP  (cytosol)

101. 13-methyl-3-hydroxy-tetra-decanoyl-ACP hydro-lyase, EC 4.2.1.0
   13-methyl-3-hydroxy-tetra-decanoyl-ACP → H2O + 13-methyl-trans-tetra-dec-2-enoyl-ACP  (cytosol)

102. 13-methyl-trans-tetra-dec-2-enoyl-ACP:NAD+ oxidoreductase (A-specific), EC 1.3.1.0
   NADH + H+ + 13-methyl-trans-tetra-dec-2-enoyl-ACP → NAD + 13-methyl-tetra-decanoyl-ACP  (cytosol)

103. 13-methyl-tetra-decanoyl-ACP:malonyl-[acyl-carrier-protein] C-acyltransferase (decarboxylating), EC 2.3.1.0
   Malonyl-acyl-carrierprotein- + 13-methyl-tetra-decanoyl-ACP → CO2 + ACP + 15-methyl-3-oxo-hexa-decanoyl-ACP  (cytosol)
   Genes: 1390383_._3_._peg_._243 and 1390383_._3_._peg_._248

104. 15-methyl-3-oxo-hexa-decanoyl-ACP:NADP+ oxidoreductase, EC 1.1.1.0
   NADPH + H+ + 15-methyl-3-oxo-hexa-decanoyl-ACP → NADP + 15-methyl-3-hydroxy-hexa-decanoyl-ACP  (cytosol)

105. 15-methyl-3-hydroxy-hexa-decanoyl-ACP hydro-lyase, EC 4.2.1.0
   15-methyl-3-hydroxy-hexa-decanoyl-ACP → H2O + 15-methyl-trans-hexa-dec-2-enoyl-ACP  (cytosol)

106. 15-methyl-trans-hexa-dec-2-enoyl-ACP:NAD+ oxidoreductase (A-specific), EC 1.3.1.0
   NADH + H+ + 15-methyl-trans-hexa-dec-2-enoyl-ACP → NAD + 15-methyl-hexa-decanoyl-ACP  (cytosol)

107. 4-methyl-3-oxo-hexanoyl-ACP:NADP+ oxidoreductase, EC 1.1.1.0
   NADPH + H+ + 4-methyl-3-oxo-hexanoyl-ACP → NADP + 4-methyl-3-hydroxy-hexanoyl-ACP  (cytosol)

108. 4-methyl-3-hydroxy-hexanoyl-ACP hydro-lyase, EC 4.2.1.0
   4-methyl-3-hydroxy-hexanoyl-ACP → H2O + 4-methyl-trans-hex-2-enoyl-ACP  (cytosol)

109. 4-methyl-trans-hex-2-enoyl-ACP:NADP+ oxidoreductase (A-specific), EC 1.3.1.0
   NADPH + H+ + 4-methyl-trans-hex-2-enoyl-ACP → NADP + 4-methyl-hexanoyl-ACP  (cytosol)

110. 4-methyl-hexanoyl-ACP:malonyl-[acyl-carrier-protein] C-acyltransferase (decarboxylating), EC 2.3.1.0
   Malonyl-acyl-carrierprotein- + 4-methyl-hexanoyl-ACP → CO2 + ACP + 6-methyl-3-oxo-octanoyl-ACP  (cytosol)
   Genes: 1390383_._3_._peg_._243 and 1390383_._3_._peg_._248

111. 6-methyl-3-oxo-octanoyl-ACP:NADP+ oxidoreductase, EC 1.1.1.0
   NADPH + H+ + 6-methyl-3-oxo-octanoyl-ACP → NADP + 6-methyl-3-hydroxy-octanoyl-ACP  (cytosol)

112. 6-methyl-3-hydroxy-octanoyl-ACP hydro-lyase, EC 4.2.1.0
   6-methyl-3-hydroxy-octanoyl-ACP → H2O + 6-methyl-trans-oct-2-enoyl-ACP  (cytosol)

113. 6-methyl-trans-oct-2-enoyl-ACP:NADP+ oxidoreductase (A-specific), EC 1.3.1.0
   NADPH + H+ + 6-methyl-trans-oct-2-enoyl-ACP → NADP + 6-methyl-octanoyl-ACP  (cytosol)

114. 6-methyl-octanoyl-ACP:malonyl-[acyl-carrier-protein] C-acyltransferase (decarboxylating), EC 2.3.1.0
   Malonyl-acyl-carrierprotein- + 6-methyl-octanoyl-ACP → CO2 + ACP + 8-methyl-3-oxo-decanoyl-ACP  (cytosol)
   Genes: 1390383_._3_._peg_._243 and 1390383_._3_._peg_._248

115. 8-methyl-3-oxo-decanoyl-ACP:NADP+ oxidoreductase, EC 1.1.1.0
   NADPH + H+ + 8-methyl-3-oxo-decanoyl-ACP → NADP + 8-methyl-3-hydroxy-decanoyl-ACP  (cytosol)

116. 8-methyl-3-hydroxy-decanoyl-ACP hydro-lyase, EC 4.2.1.0
   8-methyl-3-hydroxy-decanoyl-ACP → H2O + 8-methyl-trans-dec-2-enoyl-ACP  (cytosol)

117. 8-methyl-trans-dec-2-enoyl-ACP:NADP+ oxidoreductase (A-specific), EC 1.3.1.0
   NADPH + H+ + 8-methyl-trans-dec-2-enoyl-ACP → NADP + 8-methyl-decanoyl-ACP  (cytosol)

118. 8-methyl-decanoyl-ACP:malonyl-[acyl-carrier-protein] C-acyltransferase (decarboxylating), EC 2.3.1.0
   Malonyl-acyl-carrierprotein- + 8-methyl-decanoyl-ACP → CO2 + ACP + 10-methyl-3-oxo-dodecanoyl-ACP  (cytosol)
   Genes: 1390383_._3_._peg_._243 and 1390383_._3_._peg_._248

119. 10-methyl-3-oxo-dodecanoyl-ACP:NADP+ oxidoreductase, EC 1.1.1.0
   NADPH + H+ + 10-methyl-3-oxo-dodecanoyl-ACP → NADP + 10-methyl-3-hydroxy-dodecanoyl-ACP  (cytosol)

120. 10-methyl-3-hydroxy-dodecanoyl-ACP hydro-lyase, EC 4.2.1.0
   10-methyl-3-hydroxy-dodecanoyl-ACP → H2O + 10-methyl-trans-dodec-2-enoyl-ACP  (cytosol)

121. 10-methyl-trans-dodec-2-enoyl-ACP:NAD+ oxidoreductase (A-specific), EC 1.3.1.0
   NADH + H+ + 10-methyl-trans-dodec-2-enoyl-ACP → NAD + 10-methyl-dodecanoyl-ACP  (cytosol)

122. 10-methyl-dodecanoyl-ACP:malonyl-[acyl-carrier-protein] C-acyltransferase (decarboxylating), EC 2.3.1.0
   Malonyl-acyl-carrierprotein- + 10-methyl-dodecanoyl-ACP → CO2 + ACP + 12-methyl-3-oxo-tetra-decanoyl-ACP  (cytosol)
   Genes: 1390383_._3_._peg_._243 and 1390383_._3_._peg_._248

123. 12-methyl-3-oxo-tetra-decanoyl-ACP:NADP+ oxidoreductase, EC 1.1.1.0
   NADPH + H+ + 12-methyl-3-oxo-tetra-decanoyl-ACP → NADP + 12-methyl-3-hydroxy-tetra-decanoyl-ACP  (cytosol)

124. 12-methyl-3-hydroxy-tetra-decanoyl-ACP hydro-lyase, EC 4.2.1.0
   12-methyl-3-hydroxy-tetra-decanoyl-ACP → H2O + 12-methyl-trans-tetra-dec-2-enoyl-ACP  (cytosol)

125. 12-methyl-trans-tetra-dec-2-enoyl-ACP:NAD+ oxidoreductase (A-specific), EC 1.3.1.0
   NADH + H+ + 12-methyl-trans-tetra-dec-2-enoyl-ACP → NAD + 12-methyl-tetra-decanoyl-ACP  (cytosol)

126. 12-methyl-tetra-decanoyl-ACP:malonyl-[acyl-carrier-protein] C-acyltransferase (decarboxylating), EC 2.3.1.0
   Malonyl-acyl-carrierprotein- + 12-methyl-tetra-decanoyl-ACP → CO2 + ACP + 14-methyl-3-oxo-hexa-decanoyl-ACP  (cytosol)
   Genes: 1390383_._3_._peg_._243 and 1390383_._3_._peg_._248

127. 14-methyl-3-oxo-hexa-decanoyl-ACP:NADP+ oxidoreductase, EC 1.1.1.0
   NADPH + H+ + 14-methyl-3-oxo-hexa-decanoyl-ACP → NADP + 14-methyl-3-hydroxy-hexa-decanoyl-ACP  (cytosol)

128. 14-methyl-3-hydroxy-hexa-decanoyl-ACP hydro-lyase, EC 4.2.1.0
   14-methyl-3-hydroxy-hexa-decanoyl-ACP → H2O + 14-methyl-trans-hexa-dec-2-enoyl-ACP  (cytosol)

129. 14-methyl-trans-hexa-dec-2-enoyl-ACP:NAD+ oxidoreductase (A-specific), EC 1.3.1.0
   NADH + H+ + 14-methyl-trans-hexa-dec-2-enoyl-ACP → NAD + 14-methyl-hexa-decanoyl-ACP  (cytosol)

130. DNA replication
   → DNA replication  (cytosol)
   Genes: (1390383_._3_._peg_._1359 or 1390383_._3_._peg_._2402 or 1390383_._3_._peg_._2404) and 1390383_._3_._peg_._1051 and 1390383_._3_._peg_._1052 and 1390383_._3_._peg_._1060 and 1390383_._3_._peg_._1080 and 1390383_._3_._peg_._1091 and 1390383_._3_._peg_._1092 and 1390383_._3_._peg_._1099 and 1390383_._3_._peg_._1135 and 1390383_._3_._peg_._1447 and 1390383_._3_._peg_._2408 and 1390383_._3_._peg_._2409 and 1390383_._3_._peg_._2413 and 1390383_._3_._peg_._2414 and 1390383_._3_._peg_._385 and 1390383_._3_._peg_._391 and 1390383_._3_._peg_._753 and 1390383_._3_._peg_._836 and 1390383_._3_._peg_._856

131. ATP:guanidinoethyyl-methyl-phosphate phosphotransferase, EC 2.7.3.7
   ATP + Guanidinoethyl methyl phosphate ⇌ ADP + H+ + N'-Phosphoguanidinoethyl methyl phosphate  (cytosol)
   Genes: 1390383_._3_._peg_._2815

132. ATP:D-ribose-5-phosphate 1-phosphotransferase, EC 2.7.1.18
   ATP + H+ + ribose-5-phosphate ⇌ ADP + Ribose 1,5-bisphosphate  (cytosol)
   Genes: 1390383_._3_._peg_._1307

133. isopentadecanoyl-lipoteichoic acid synthesis (n=24), linked, glucose substituted, EC 2.4.1.52
   24 UDP-glucose + Isopentadecanoyllipoteichoic acid (n=24), linked, unsubstituted ⇌ 24 UDP + Isopentadecanoyllipoteichoic acid (n=24), linked, glucose substituted  (cytosol)
   Genes: 1390383_._3_._peg_._2090 or 1390383_._3_._peg_._2091 or 1390383_._3_._peg_._410 or 1390383_._3_._peg_._411

134. rxn03463, EC 2.4.99.8
   CMP-N-acetylneuraminate + GT1a ⇌ CMP + H+ + GQ1  (cytosol)
   Genes: 1390383_._3_._peg_._827

135. Acylneuraminyl hydrolase, EC 3.2.1.18
   Neu5Ac + GT1b ⇌ H2O + GQ1  (cytosol)
   Genes: 1390383_._3_._peg_._1812

136. Lactose galactohydrolase, EC 3.2.1.108, 3.2.1.23
   H2O + LACT ⇌ D-Glucose + Galactose  (cytosol)
   Genes: 1390383_._3_._peg_._2102 or 1390383_._3_._peg_._2102

137. Maltodextrin glucosidase (maltopentaose)
   H2O + Maltopentaose ⇌ D-Glucose + Maltotetraose  (cytosol)
   Genes: 1390383_._3_._peg_._2674 or 1390383_._3_._peg_._2757

138. D-Glucose-1-phosphate:D-glucose-1-phosphate 6-phosphotransferase, EC 2.7.1.41
   2 H+ + 2 Glucose-1-phosphate ⇌ D-Glucose + D-glucose-1,6-biphosphate  (cytosol)
   Genes: 1390383_._3_._peg_._2367 or 1390383_._3_._peg_._2669

139. Maltodextrin glucosidase (maltohexaose)
   H2O + Maltohexaose ⇌ D-Glucose + Maltopentaose  (cytosol)
   Genes: 1390383_._3_._peg_._2674 or 1390383_._3_._peg_._2757

140. Maltodextrin glucosidase (maltotetraose)
   H2O + Maltotetraose ⇌ D-Glucose + Amylotriose  (cytosol)
   Genes: 1390383_._3_._peg_._2674 or 1390383_._3_._peg_._2757

141. D-glucose aldose-ketose-isomerase, EC 5.3.1.5
   D-Glucose ⇌ D-Fructose  (cytosol)
   Genes: 1390383_._3_._peg_._1330 or 1390383_._3_._peg_._1374

142. ATP:D-fructose 6-phosphotransferase, EC 2.7.1.1, 2.7.1.4
   ATP + D-Fructose ⇌ ADP + H+ + D-fructose-6-phosphate  (cytosol)
   Genes: 1390383_._3_._peg_._170 or 1390383_._3_._peg_._2031

143. ITP:D-fructose-6-phosphate 1-phosphotransferase, EC 2.7.1.11
   ITP + D-fructose-6-phosphate ⇌ H+ + IDP + D-fructose-1,6-bisphosphate  (cytosol)
   Genes: 1390383_._3_._peg_._1253

144. UTP:D-fructose-6-phosphate 1-phosphotransferase, EC 2.7.1.11
   UTP + D-fructose-6-phosphate ⇌ UDP + H+ + D-fructose-1,6-bisphosphate  (cytosol)
   Genes: 1390383_._3_._peg_._1253

145. ADP:D-fructose-6-phosphate 1-phosphotransferase, EC 2.7.1.146
   ADP + D-fructose-6-phosphate ⇌ AMP + 2 H+ + D-fructose-1,6-bisphosphate  (cytosol)
   Genes: 1390383_._3_._peg_._2059

146. CTP:D-fructose-6-phosphate 1-phosphotransferase, EC 2.7.1.11
   CTP + D-fructose-6-phosphate ⇌ H+ + CDP + D-fructose-1,6-bisphosphate  (cytosol)
   Genes: 1390383_._3_._peg_._1253

147. D-Mannitol-1-phosphate:NAD+ 5-oxidoreductase, EC 1.1.1.17
   NAD + D-mannitol-1-phosphate ⇌ NADH + H+ + D-fructose-6-phosphate  (cytosol)
   Genes: 1390383_._3_._peg_._2452 or 1390383_._3_._peg_._2452

148. D-mannose-6-phosphate aldose-ketose-isomerase, EC 5.3.1.8
   D-mannose-6-phosphate ⇌ D-fructose-6-phosphate  (cytosol)
   Genes: 1390383_._3_._peg_._2107

149. D-glucose-6-phosphate aldose-ketose-isomerase, EC 5.3.1.9
   D-glucose-6-phosphate ⇌ D-fructose-6-phosphate  (cytosol)
   Genes: 1390383_._3_._peg_._1330 or 1390383_._3_._peg_._1374

150. Maltodextrin glucosidase (maltoheptaose)
   H2O + Maltoheptaose ⇌ D-Glucose + Maltohexaose  (cytosol)
   Genes: 1390383_._3_._peg_._2674 or 1390383_._3_._peg_._2757